Folate Metabolism in an organism or community that the file does not name
Subsystem of 364_or_mb1_mdr_rdr_dp_mb2_lib_bz_fix (JorgeAEP/JorgeEspejel_MasterThesis), a genome-scale metabolic model of an organism or community that the file does not name. It holds 13 reactions and 16 genes.
The model file names no subsystems; reactions are grouped by the subsystem or pathway that their identifiers have in BiGG, VMH, KEGG or MetaCyc, so a group may be only a fragment of its pathway.

1. Folate reductase, EC 1.5.1.3
   Folate + NADPH + H+ → 7,8-Dihydrofolate + NADP+  (cytosol)
   Genes: POLKBP_00345

2. Glycolaldehyde dehydrogenase, EC 1.2.1.21
   Glycolaldehyde + H2O + NAD+ → Glycolate + 2 H+ + NADH  (cytosol)
   Genes: POLKBP_01289 or POLKBP_03353

3. 2-amino-4-hydroxy-6-hydroxymethyldihydropteridine diphosphokinase
   2 Amino 4 hydroxy 6 hydroxymethyl 7 8 dihydropteridine + ATP → 2 Amino 4 hydroxy 6 hydroxymethyl 7 8 dihydropteridine diphosphate + AMP + H+  (cytosol)
   Genes: POLKBP_01133 or POLKBP_02858

4. Dihydropteroate synthase, EC 2.5.1.15
   2 Amino 4 hydroxy 6 hydroxymethyl 7 8 dihydropteridine diphosphate + 4-Aminobenzoate → Dihydropteroate + Diphosphate  (cytosol)
   Genes: POLKBP_01102

5. Aminomethyltransferase, EC 2.1.2.10
   5-Formyltetrahydrofolate + H+ → H2O + 5,10-Methenyltetrahydrofolate  (cytosol)
   Genes: POLKBP_02494 or POLKBP_02703

6. Methenyltetrahydrofolate cyclohydrolase, EC 1.5.1.15, 3.5.4.9
   H2O + 5,10-Methenyltetrahydrofolate ⇌ 10-Formyltetrahydrofolate + H+  (cytosol)
   Genes: POLKBP_01266

7. Formyltetrahydrofolate deformylase, EC 3.5.1.10
   10-Formyltetrahydrofolate + H2O → Formate + H+ + 5,6,7,8-Tetrahydrofolate  (cytosol)
   Genes: POLKBP_03706

8. Glycine Cleavage System, EC 1.4.4.2, 1.8.1.4, 2.1.2.10
   Glycine + NAD+ + 5,6,7,8-Tetrahydrofolate → CO2 + 5,10-Methylenetetrahydrofolate + NADH + Ammonium  (cytosol)
   Genes: (POLKBP_02023 and POLKBP_02425) or (POLKBP_02023 and POLKBP_02493 and POLKBP_02494) or (POLKBP_02493 and POLKBP_02494 and POLKBP_02939)

9. Methylenetetrahydrofolate dehydrogenase (NADP), EC 1.5.1.5
   5,10-Methylenetetrahydrofolate + NADP+ ⇌ 5,10-Methenyltetrahydrofolate + NADPH  (cytosol)
   Genes: POLKBP_01266

10. Tetrahydrofolate aminomethyltransferase, EC 2.1.2.10
   H2O + 5,10-Methenyltetrahydrofolate → 5-Formyltetrahydrofolate + H+  (cytosol)
   Genes: POLKBP_00268

11. 5 formethyltetrahydrofolate cyclo ligase, EC 6.3.3.2
   5-Formyltetrahydrofolate + ATP → ADP + 5,10-Methenyltetrahydrofolate + Phosphate  (cytosol)
   Genes: POLKBP_02703

12. 5,10-methylenetetrahydrofolate reductase (NADH), EC 1.5.1.20
   2 H+ + 5,10-Methylenetetrahydrofolate + NADH → 5-Methyltetrahydrofolate + NAD+  (cytosol)
   Genes: POLKBP_00308

13. 5 10 methylenetetrahydrofolatereductase  NADPH, EC 1.5.1.20
   2 H+ + 5,10-Methylenetetrahydrofolate + NADPH → 5-Methyltetrahydrofolate + NADP+  (cytosol)
   Genes: POLKBP_00308

Genes: POLKBP_01102, POLKBP_00345, POLKBP_02494, POLKBP_02703, POLKBP_03706, POLKBP_01289, POLKBP_03353, POLKBP_02023, POLKBP_02425, POLKBP_02493, POLKBP_02939, POLKBP_01133, POLKBP_02858, POLKBP_01266, POLKBP_00308, POLKBP_00268